Glycolysis/gluconeogenesis in an organism or community that the file does not name
Subsystem of Brevinemataceae_MAG_01_testmultiplegenomes (TheMEMOLab/SalmonMicrobialGenomeAtlas_SMGA), a genome-scale metabolic model of an organism or community that the file does not name. It holds 18 reactions and 12 genes.

reaction | equation | compartment | EC | gene rule | PMID
ALDD2x: Aldehyde Dehydrogenase (Acetaldehyde, NAD) | Acetaldehyde + Water + Nicotinamide adenine dinucleotide => Acetate + 2 proton + Nicotinamide adenine dinucleotide - reduced | cytosol | 1.2.1.3, 1.2.1.5 | Brevinemataceae_MAG_01__testmultiplegenomes.RAST.CDS.944 or Brevinemataceae_MAG_01__testmultiplegenomes.RAST.CDS.943 | -
ENO: Enolase | D-Glycerate 2-phosphate <=> Water + Phosphoenolpyruvate | cytosol | 4.2.1.11 | Brevinemataceae_MAG_01__testmultiplegenomes.RAST.CDS.374 | -
PYK: Pyruvate Kinase | ADP + proton + Phosphoenolpyruvate => ATP + Pyruvate | cytosol | 2.7.1.40 | Brevinemataceae_MAG_01__testmultiplegenomes.RAST.CDS.18 | -
r0122: GTP:Pyruvate O2-Phosphotransferase | GDP + proton + Phosphoenolpyruvate => GTP + Pyruvate | cytosol | - | Brevinemataceae_MAG_01__testmultiplegenomes.RAST.CDS.18 | -
r0153: CTP:Pyruvate O2-Phosphotransferase | CDP + proton + Phosphoenolpyruvate => CTP + Pyruvate | cytosol | - | Brevinemataceae_MAG_01__testmultiplegenomes.RAST.CDS.18 | -
r0165: UTP:Pyruvate O2-Phosphotransferase | proton + Phosphoenolpyruvate + UDP => Pyruvate + UTP | cytosol | - | Brevinemataceae_MAG_01__testmultiplegenomes.RAST.CDS.18 | -
r0280: DATP:Pyruvate O2-Phosphotransferase | dADP + proton + Phosphoenolpyruvate => dATP + Pyruvate | cytosol | 2.7.1.40 | Brevinemataceae_MAG_01__testmultiplegenomes.RAST.CDS.18 | -
r0413: DATP:Pyruvate O2-Phosphotransferase | dGDP + proton + Phosphoenolpyruvate => dGTP + Pyruvate | cytosol | - | Brevinemataceae_MAG_01__testmultiplegenomes.RAST.CDS.18 | -
FRUK: fructose-1-phosphate kinase | ATP + D-Fructose 1-phosphate => ADP + D-Fructose 1,6-bisphosphate + proton | cytosol | 2.7.1.56 | Brevinemataceae_MAG_01__testmultiplegenomes.RAST.CDS.7 | -
G6PI3: beta-D-Glucose 6-phosphate ketol-isomerase | beta-D-glucose 6-phosphate <=> D-Fructose 6-phosphate | cytosol | 5.3.1.9 | Brevinemataceae_MAG_01__testmultiplegenomes.RAST.CDS.97 | -
PGI: Glucose-6-Phosphate Isomerase | D-Glucose 6-phosphate <=> D-Fructose 6-phosphate | cytosol | 5.3.1.9 | Brevinemataceae_MAG_01__testmultiplegenomes.RAST.CDS.97 | -
GLGC: glucose-1-phosphate adenylyltransferase | ATP + D-Glucose 1-phosphate + proton => ADP alpha-D-glucoside(2-) + Diphosphate | cytosol | 2.7.7.27 | Brevinemataceae_MAG_01__testmultiplegenomes.RAST.CDS.1053 | -
PGM: Phosphoglycerate Mutase | D-Glycerate 2-phosphate <=> 3-Phospho-D-glycerate | cytosol | 5.4.2.1, 5.4.2.11, 5.4.2.12 | Brevinemataceae_MAG_01__testmultiplegenomes.RAST.CDS.475 | -
PGK: Phosphoglycerate Kinase | 3-Phospho-D-glycerate + ATP <=> 3-Phospho-D-glyceroyl phosphate + ADP | cytosol | 2.7.2.3 | Brevinemataceae_MAG_01__testmultiplegenomes.RAST.CDS.679 or Brevinemataceae_MAG_01__testmultiplegenomes.RAST.CDS.769 | -
GAPD: Glyceraldehyde-3-Phosphate Dehydrogenase | Glyceraldehyde 3-phosphate + Nicotinamide adenine dinucleotide + hydrogenphosphate <=> 3-Phospho-D-glyceroyl phosphate + proton + Nicotinamide adenine dinucleotide - reduced | cytosol | 1.2.1.12, 1.2.1.59 | Brevinemataceae_MAG_01__testmultiplegenomes.RAST.CDS.765 | -
PGMT: Phosphoglucomutase | D-Glucose 1-phosphate <=> D-Glucose 6-phosphate | cytosol | 5.4.2.2, 5.4.2.5, 5.4.2.8 | - | -
TPI: Triose-Phosphate Isomerase | Dihydroxyacetone phosphate <=> Glyceraldehyde 3-phosphate | cytosol | 5.3.1.1 | Brevinemataceae_MAG_01__testmultiplegenomes.RAST.CDS.685 | -
r0392: D-Glyceraldehyde:NAD+ Oxidoreductase Ec:1.2.1.3 | D-Glyceraldehyde + Water + Nicotinamide adenine dinucleotide <=> D-glycerate + 2 proton + Nicotinamide adenine dinucleotide - reduced | cytosol | - | Brevinemataceae_MAG_01__testmultiplegenomes.RAST.CDS.944 or Brevinemataceae_MAG_01__testmultiplegenomes.RAST.CDS.943 | -

Genes: Brevinemataceae_MAG_01__testmultiplegenomes.RAST.CDS.944, Brevinemataceae_MAG_01__testmultiplegenomes.RAST.CDS.943, Brevinemataceae_MAG_01__testmultiplegenomes.RAST.CDS.374, Brevinemataceae_MAG_01__testmultiplegenomes.RAST.CDS.7, Brevinemataceae_MAG_01__testmultiplegenomes.RAST.CDS.97, Brevinemataceae_MAG_01__testmultiplegenomes.RAST.CDS.765, Brevinemataceae_MAG_01__testmultiplegenomes.RAST.CDS.1053, Brevinemataceae_MAG_01__testmultiplegenomes.RAST.CDS.679, Brevinemataceae_MAG_01__testmultiplegenomes.RAST.CDS.769, Brevinemataceae_MAG_01__testmultiplegenomes.RAST.CDS.475, Brevinemataceae_MAG_01__testmultiplegenomes.RAST.CDS.18, Brevinemataceae_MAG_01__testmultiplegenomes.RAST.CDS.685